PWY-8187 in an organism or community that the file does not name
Subsystem of BL7 (wtscott31/megasphaera-mjr8396c-gem), a genome-scale metabolic model of an organism or community that the file does not name. It holds 8 reactions and 2 genes.

reaction | equation | compartment | EC | gene rule | PMID
L-Arginine iminohydrolase | H2O + L-Arginine => NH3 + Citrulline | cytosol | 3.5.3.6 | - | -
Carbamoyl-phosphate:L-ornithine carbamoyltransferase | Carbamoylphosphate + Ornithine => Phosphate + H+ + Citrulline | cytosol | 2.1.3.3 | APHX01000103_1_6 | -
trans-4-Hydroxy-L-proline:NAD+ 5-oxidoreductase | NAD + trans-4-Hydroxy-L-proline => 2 H+ + NADH + 3-Hydroxy-L-1-pyrroline-5-carboxylate | cytosol | 1.5.1.2 | APHX01000064_1_4 | -
trans-4-Hydroxy-L-proline:NADP+ 5-oxidoreductase | NADP + trans-4-Hydroxy-L-proline => 2 H+ + NADPH + 3-Hydroxy-L-1-pyrroline-5-carboxylate | cytosol | 1.5.1.2 | APHX01000064_1_4 | -
L-glutamate 5-semialdehyde dehydratase (spontaneous) | L-Glutamate5-semialdehyde => H2O + H+ + 1-Pyrroline-5-carboxylate | cytosol | - | - | -
L-Proline:NAD+ 5-oxidoreductase | 2 H+ + NADH + 1-Pyrroline-5-carboxylate => NAD + L-Proline | cytosol | 1.5.1.2 | APHX01000064_1_4 | -
proline oxidase | L-Proline + Ubiquinone-8 => H+ + 1-Pyrroline-5-carboxylate + Ubiquinol-8 | cytosol | 1.5.1.2 | APHX01000064_1_4 | -
L-Proline:NADP+ 5-oxidoreductase | 2 H+ + NADPH + 1-Pyrroline-5-carboxylate => NADP + L-Proline | cytosol | 1.5.1.2 | APHX01000064_1_4 | -

Genes: APHX01000064_1_4, APHX01000103_1_6